Fructose and mannose metabolism in Corynebacterium urealyticum
Subsystem of 43771.9 (emmamglass/Bacterial_Pathogens_GENRE_Database), a genome-scale metabolic model of Corynebacterium urealyticum. It holds 8 reactions and 10 genes.
The model file names no subsystems; reactions are grouped by the subsystem or pathway that their identifiers have in BiGG, VMH, KEGG or MetaCyc, so a group may be only a fragment of its pathway.
The model names genes by KEGG entries, such as marf:CJ739_2575. These are probably homologs, not this organism's own genes.

- Levan + H2O <=> D-Fructose in the cytosol. beta-D-Fructan fructohydrolase (EC 3.2.1.80), encoded by marf:CJ739_2575 or cur:cu0669.
- D-fructose-1-phosphate <=> D-Glyceraldehyde + Glycerone-phosphate in the cytosol. D-Fructose 1-phosphate D-glyceraldehyde-3-phosphate-lyase (EC 4.1.2.13), encoded by cur:cu1785.
- D-Allose 6-phosphate <=> Allulose 6-phosphate in the cytosol. D-Allose-6-Phosphate Aldose-Ketose-Isomerase (EC 5.3.1.-), encoded by cur:cu1382.
- D-Mannose1-phosphate <=> D-mannose-6-phosphate in the cytosol. D-Mannose 6-phosphate 1,6-phosphomutase (EC 5.4.2.8), encoded by cur:cu0475.
- beta-D-Mannose + Protein N-pros-phosphohistidine <=> D-mannose-6-phosphate + Protein histidine in the cytosol. Protein-N(pai)-phosphohistidine:sugar N(pai)-phosphotransferase (EC 2.7.1.69), encoded by lalw:BTM29_03550.
- D-mannose-6-phosphate <=> 6-O-phosphonato-beta-D-fructofuranose in the cytosol. D-mannose-6-phosphate aldose-ketose-isomerase (EC 5.3.1.8), encoded by cur:cu0476.
- PPi + 6-O-phosphonato-beta-D-fructofuranose <=> Phosphate + H+ + 1,6-di-O-phosphonato-beta-D-fructofuranose in the cytosol. Diphosphate:Beta-D-Fructose-6-Phosphate 1-Phosphotransferase (EC 2.7.1.90), encoded by cur:cu0738.
- GTP + D-Mannose1-phosphate => GDP-mannose + PPi in the cytosol. Mannose-1-Phosphate Guanylyltransferase (EC 2.7.7.13), encoded by cgt:cgR_2694 or cur:cu0471.